Cardiolipin Biosynthesis CL(18:4(6Z,9Z,12Z,15Z)/16:0/18:2(9Z,12Z)/16:1(9Z)) (SMP0219118)

Organism: Homo sapiens
Category: Metabolite Pathway / Metabolic

Description
Cardiolipin (CL) is an important component of the inner mitochondrial membrane where it constitutes about 20% of the total lipid composition. It is essential for the optimal function of numerous enzymes that are involved in mitochondrial energy metabolism (Wikipedia). Cardiolipin biosynthesis occurs mainly in the mitochondria, but there also exists an alternative synthesis route for CDP-diacylglycerol that takes place in the endoplasmic reticulum. This second route may supplement this pathway. All membrane-localized enzymes are coloured dark green in the image. First, dihydroxyacetone phosphate (or glycerone phosphate) from glycolysis is used by the cytosolic enzyme glycerol-3-phosphate dehydrogenase [NAD(+)] to synthesize sn-glycerol 3-phosphate. Second, the mitochondrial outer membrane enzyme glycerol-3-phosphate acyltransferase esterifies an acyl-group to the sn-1 position of sn-glycerol 3-phosphate to form 1-acyl-sn-glycerol 3-phosphate (lysophosphatidic acid or LPA). Third, the enzyme 1-acyl-sn-glycerol-3-phosphate acyltransferase converts LPA into phosphatidic acid (PA or 1,2-diacyl-sn-glycerol 3-phosphate) by esterifying an acyl-group to the sn-2 position of the glycerol backbone. PA is then transferred to the inner mitochondrial membrane to continue cardiolipin synthesis. Fourth, magnesium-dependent phosphatidate cytidylyltransferase catalyzes the conversion of PA into CDP-diacylglycerol. Fifth, CDP-diacylglycerol--glycerol-3-phosphate 3-phosphatidyltransferase synthesizes phosphatidylglycerophosphate (PGP). Sixth, phosphatidylglycerophosphatase and protein-tyrosine phosphatase dephosphorylates PGP to form phosphatidylglycerol (PG). Last, cardiolipin synthase catalyzes the synthesis of cardiolipin by transferring a phosphatidyl group from a second CDP-diacylglycerol to PG. It requires a divalent metal cation cofactor.

Reactions among these elements
1. Dihydroxyacetone phosphate + NADH => Glycerol 3-phosphate + NAD; enzyme: Glycerol-3-phosphate dehydrogenase [NAD(+)], cytoplasmic (GPD1)
2. Stearidonoyl-CoA + Glycerol 3-phosphate => Coenzyme A + LysoPA(18:4(6Z,9Z,12Z,15Z)/0:0); enzyme: Glycerol-3-phosphate acyltransferase (GPAM)

Proteins
Glycerol-3-phosphate dehydrogenase [NAD(+)], cytoplasmic (GPD1, P21695); 1-Acyl-sn-glycerol-3-phosphate acyltransferase epsilon (AGPAT5, Q9NUQ2); Phosphatidate cytidylyltransferase 2 (CDS2, O95674); CDP-diacylglycerol--glycerol-3-phosphate 3-phosphatidyltransferase, mitochondrial (PGS1, Q32NB8); Phosphatidylglycerophosphatase and protein-tyrosine phosphatase 1 (PTPMT1, Q8WUK0); Cardiolipin synthase (CRLS1, Q9UJA2); Glycerol-3-phosphate acyltransferase

Genes in the diagram
GPAM

Metabolites
CDP-DG(18:2(9Z,12Z)/16:1(9Z)); Coenzyme A; Cytidine monophosphate; Cytidine triphosphate; Dihydroxyacetone phosphate; Glycerol 3-phosphate; Hydrogen Ion; LysoPA(18:4(6Z,9Z,12Z,15Z)/0:0); NAD; NADH; PA(18:4(6Z,9Z,12Z,15Z)/16:0); PG(16:0/16:0); Phosphate; Pyrophosphate; Stearidonoyl-CoA; Water

References
PMID 16678169, PMID 21173190, PMID 22409430, PMID 18238778, PMID 24549054, PMID 7772607, PMID 14702039, PMID 17974005